Metabolic pathways - Runella sp. SP2 (part 3 of 8)
KEGG pathway rup01100
Organism: Runella sp. SP2 (Prokaryotes > Bacteria > Bacteroidota > Runella)
Genes are placed on KEGG's reference pathway by orthology. The organism may not use every step.

Coenzyme A biosynthesis, pantothenate => CoA (module M00120, complete in this genome):
(1) Pantothenate <=> D-4'-Phosphopantothenate. ATP + Pantothenate <=> ADP + D-4'-Phosphopantothenate (R03018, EC 2.7.1.33). Catalysed by type III pantothenate kinase: DTQ70_05680, DTQ70_24575.
(2) D-4'-Phosphopantothenate <=> (R)-4'-Phosphopantothenoyl-L-cysteine. CTP + D-4'-Phosphopantothenate + L-Cysteine <=> CMP + Diphosphate + (R)-4'-Phosphopantothenoyl-L-cysteine (R04231, EC 6.3.2.5). Catalysed by phosphopantothenoylcysteine decarboxylase / phosphopantothenate---cysteine ligase: coaBC (DTQ70_05740).
(3) (R)-4'-Phosphopantothenoyl-L-cysteine <=> Pantetheine 4'-phosphate. (R)-4'-Phosphopantothenoyl-L-cysteine <=> Pantetheine 4'-phosphate + CO2 (R03269, EC 4.1.1.36). Catalysed by phosphopantothenoylcysteine decarboxylase / phosphopantothenate---cysteine ligase: coaBC.
(4) Pantetheine 4'-phosphate <=> Dephospho-CoA. ATP + Pantetheine 4'-phosphate <=> Diphosphate + Dephospho-CoA (R03035, EC 2.7.7.3). Catalysed by pantetheine-phosphate adenylyltransferase: DTQ70_11765.
(5) Dephospho-CoA <=> CoA. ATP + Dephospho-CoA <=> ADP + CoA (R00130, EC 2.7.1.24). Catalysed by dephospho-CoA kinase: DTQ70_13675.

Galacturonate degradation, bacteria, galacturonate => pyruvate + glyceraldehyde-3P (module M00631, complete in this genome):
(1) D-Galacturonate <=> D-Tagaturonate (R01983, EC 5.3.1.12). Catalysed by glucuronate isomerase: DTQ70_21360.
(2) D-Tagaturonate <=> D-Altronate. D-Altronate + NAD+ <=> D-Tagaturonate + NADH + H+ (R02555, EC 1.1.1.58). Catalysed by tagaturonate reductase: DTQ70_21355, DTQ70_24885.
(3) D-Altronate <=> 2-Dehydro-3-deoxy-D-gluconate. D-Altronate <=> 2-Dehydro-3-deoxy-D-gluconate + H2O (R01540, EC 4.2.1.7). Catalysed by altronate hydrolase: DTQ70_29295.
(4) 2-Dehydro-3-deoxy-D-gluconate <=> 2-Dehydro-3-deoxy-6-phospho-D-gluconate. ATP + 2-Dehydro-3-deoxy-D-gluconate <=> ADP + 2-Dehydro-3-deoxy-6-phospho-D-gluconate (R01541, EC 2.7.1.45). Catalysed by 2-dehydro-3-deoxygluconokinase: DTQ70_07290, DTQ70_21365.
(5) 2-Dehydro-3-deoxy-6-phospho-D-gluconate <=> Pyruvate + D-Glyceraldehyde 3-phosphate. 2-Dehydro-3-deoxy-6-phospho-D-gluconate <=> D-Glyceraldehyde 3-phosphate + Pyruvate (R05605, EC 4.1.2.14). Catalysed by 2-dehydro-3-deoxyphosphogluconate aldolase / (4S)-4-hydroxy-2-oxoglutarate aldolase: eda (DTQ70_21370), DTQ70_25145.

Molybdenum cofactor biosynthesis, GTP => molybdenum cofactor (module M00880, complete in this genome):
(1) GTP <=> (8S)-3',8-Cyclo-7,8-dihydroguanosine 5'-triphosphate. GTP + S-Adenosyl-L-methionine + Reduced acceptor <=> (8S)-3',8-Cyclo-7,8-dihydroguanosine 5'-triphosphate + 5'-Deoxyadenosine + L-Methionine + Acceptor (R09394, EC 4.1.99.22). Catalysed by GTP 3',8-cyclase: moaA (DTQ70_00860).
(2) (8S)-3',8-Cyclo-7,8-dihydroguanosine 5'-triphosphate <=> Precursor Z. (8S)-3',8-Cyclo-7,8-dihydroguanosine 5'-triphosphate + H2O <=> Precursor Z + Diphosphate (R11372, EC 4.6.1.17). Catalysed by cyclic pyranopterin monophosphate synthase: moaC (DTQ70_20170).
(3) Precursor Z <=> Molybdopterin. Precursor Z + 2 Thiocarboxy-[sulfur-carrier protein] <=> Molybdopterin + 2 Sulfur-carrier protein (R09395, EC 2.8.1.12). Catalysed by molybdopterin synthase catalytic subunit: DTQ70_09820.
(4) Molybdopterin <=> Adenylated molybdopterin. ATP + Molybdopterin <=> Diphosphate + Adenylated molybdopterin (R09726, EC 2.7.7.75). Catalysed by molybdopterin adenylyltransferase: DTQ70_09515.
(5) Adenylated molybdopterin <=> Molybdoenzyme molybdenum cofactor. Adenylated molybdopterin + Molybdate <=> Molybdoenzyme molybdenum cofactor + AMP + H2O (R09735, EC 2.10.1.1). Catalysed by molybdopterin molybdotransferase: DTQ70_21795.

GDP-D-Rha4N biosynthesis, Fru-6P => GDP-D-Rha4N (module M01006, complete in this genome):
(1) D-Fructose 6-phosphate <=> D-Mannose 6-phosphate. D-Mannose 6-phosphate <=> D-Fructose 6-phosphate (R00772, EC 5.3.1.8). Catalysed by mannose-6-phosphate isomerase: DTQ70_18745.
(2) D-Mannose 6-phosphate <=> D-Mannose 1-phosphate (R01818, EC 5.4.2.8). Catalysed by phosphomannomutase: glmM (DTQ70_23955).
(3) D-Mannose 1-phosphate <=> GDP-mannose. GTP + D-Mannose 1-phosphate <=> Diphosphate + GDP-mannose (R00885, EC 2.7.7.13). Catalysed by mannose-1-phosphate guanylyltransferase: DTQ70_05975, DTQ70_24035.
(4) GDP-mannose <=> GDP-4-dehydro-6-deoxy-D-mannose. GDP-mannose <=> GDP-4-dehydro-6-deoxy-D-mannose + H2O (R00888, EC 4.2.1.47). Catalysed by GDPmannose 4,6-dehydratase: gmd (DTQ70_05965), gmd (DTQ70_25635).
(5) GDP-4-dehydro-6-deoxy-D-mannose <=> GDP-4-amino-4,6-dideoxy-alpha-D-mannose. GDP-4-amino-4,6-dideoxy-alpha-D-mannose + 2-Oxoglutarate <=> GDP-4-dehydro-6-deoxy-D-mannose + L-Glutamate (R10460, EC 2.6.1.102). Catalysed by perosamine synthetase: DTQ70_02880, DTQ70_03725, DTQ70_24995.

Adenine ribonucleotide biosynthesis, IMP => ADP,ATP (module M00049, complete in this genome):
(1) IMP <=> N6-(1,2-Dicarboxyethyl)-AMP. GTP + IMP + L-Aspartate <=> GDP + Orthophosphate + N6-(1,2-Dicarboxyethyl)-AMP (R01135, EC 6.3.4.4). Catalysed by adenylosuccinate synthase: DTQ70_01230.
(2) N6-(1,2-Dicarboxyethyl)-AMP <=> AMP. N6-(1,2-Dicarboxyethyl)-AMP <=> Fumarate + AMP (R01083, EC 4.3.2.2). Catalysed by adenylosuccinate lyase: DTQ70_06575.
(3) AMP <=> ADP. ATP + AMP <=> 2 ADP (R00127, EC 2.7.4.3). Catalysed by adenylate kinase: DTQ70_20790; adenylate kinase: DTQ70_13365.
(4) ADP <=> ATP. ATP + NDP <=> ADP + Nucleoside triphosphate (R00331, EC 2.7.4.6). Catalysed by nucleoside-diphosphate kinase: DTQ70_26965.

Histidine degradation, histidine => N-formiminoglutamate => glutamate (module M00045, complete in this genome):
(1) L-Histidine <=> Urocanate. L-Histidine <=> Urocanate + Ammonia (R01168, EC 4.3.1.3). Catalysed by histidine ammonia-lyase: hutH (DTQ70_17235).
(2) Urocanate <=> 4-Imidazolone-5-propanoate. 4-Imidazolone-5-propanoate <=> Urocanate + H2O (R02914, EC 4.2.1.49). Catalysed by urocanate hydratase: DTQ70_17230.
(3) 4-Imidazolone-5-propanoate <=> N-Formimino-L-glutamate. 4-Imidazolone-5-propanoate + H2O <=> N-Formimino-L-glutamate (R02288, EC 3.5.2.7). Catalysed by imidazolonepropionase: hutI (DTQ70_17225).
(4) N-Formimino-L-glutamate <=> N-Formyl-L-glutamate. Reaction R02286. No gene is listed for this step.
(5) N-Formyl-L-glutamate <=> L-Glutamate. Reaction R00525. No gene is listed for this step.
  Alternative to steps 4-5: N-Formimino-L-glutamate <=> L-Glutamate. N-Formimino-L-glutamate + H2O <=> L-Glutamate + Formamide (R02285, EC 3.5.3.8). Catalysed by formiminoglutamase: hutG (DTQ70_17210).

Isoleucine biosynthesis, pyruvate => 2-oxobutanoate (module M00535, complete in this genome):
(1) Pyruvate <=> (R)-2-Methylmalate. Acetyl-CoA + Pyruvate + H2O <=> (R)-2-Methylmalate + CoA (R07399, EC 2.3.3.21). Catalysed by (R)-citramalate synthase: DTQ70_28530.
(2) (R)-2-Methylmalate <=> 2-Methylmaleate. (R)-2-Methylmalate <=> 2-Methylmaleate + H2O (R03896, EC 4.2.1.35). Catalysed by 3-isopropylmalate/(R)-2-methylmalate dehydratase large subunit: leuC (DTQ70_28540); 3-isopropylmalate/(R)-2-methylmalate dehydratase small subunit: leuD (DTQ70_28535).
(3) 2-Methylmaleate <=> D-erythro-3-Methylmalate. 2-Methylmaleate + H2O <=> D-erythro-3-Methylmalate (R03898, EC 4.2.1.35). Catalysed by 3-isopropylmalate/(R)-2-methylmalate dehydratase large subunit: leuC; 3-isopropylmalate/(R)-2-methylmalate dehydratase small subunit: leuD.
(4) D-erythro-3-Methylmalate <=> 2-Oxobutanoate. 2-Oxobutanoate + CO2 + NADH + H+ <=> D-erythro-3-Methylmalate + NAD+ (R00994, EC 1.1.1.85). Catalysed by 3-isopropylmalate dehydrogenase: leuB (DTQ70_28520).

Glycine cleavage system (module M00621, complete in this genome):
(1) Glycine + Lipoylprotein <=> [Protein]-S8-aminomethyldihydrolipoyllysine + CO2 (R03425, EC 1.4.4.2). Catalysed by glycine cleavage system P protein (glycine dehydrogenase): gcvP (DTQ70_21240).
(2) [Protein]-S8-aminomethyldihydrolipoyllysine + Tetrahydrofolate <=> Dihydrolipoylprotein + 5,10-Methylenetetrahydrofolate + Ammonia (R04125, EC 2.1.2.10). Catalysed by glycine cleavage system T protein (aminomethyltransferase): gcvT (DTQ70_19740).
(3) Dihydrolipoylprotein <=> Lipoylprotein. Dihydrolipoylprotein + NAD+ <=> Lipoylprotein + NADH + H+ (R03815, EC 1.8.1.4). Catalysed by dihydrolipoyl dehydrogenase: lpdA.
(4) From the substrate of step 2: Glycine + Tetrahydrofolate <=> Ammonia + 5,10-Methylenetetrahydrofolate. Glycine + Tetrahydrofolate + NAD+ <=> 5,10-Methylenetetrahydrofolate + Ammonia + CO2 + NADH + H+ (R01221, EC 1.4.1.27). Catalysed by glycine cleavage system P protein (glycine dehydrogenase): gcvP; dihydrolipoyl dehydrogenase: lpdA; glycine cleavage system T protein (aminomethyltransferase): gcvT; glycine cleavage system H protein: gcvH (DTQ70_23620).

Leucine biosynthesis, 2-oxoisovalerate => 2-oxoisocaproate (module M00432, complete in this genome):
(1) 3-Methyl-2-oxobutanoic acid + Acetyl-CoA <=> alpha-Isopropylmalate. alpha-Isopropylmalate + CoA <=> Acetyl-CoA + 3-Methyl-2-oxobutanoic acid + H2O (R01213, EC 2.3.3.13). Catalysed by 2-isopropylmalate synthase: DTQ70_29685.
(2) alpha-Isopropylmalate => (2R,3S)-3-Isopropylmalate. alpha-Isopropylmalate <=> 2-Isopropylmaleate + H2O (R03968, EC 4.2.1.33). Catalysed by 3-isopropylmalate/(R)-2-methylmalate dehydratase large subunit: leuC; 3-isopropylmalate/(R)-2-methylmalate dehydratase small subunit: leuD. Then: (2R,3S)-3-Isopropylmalate <=> 2-Isopropylmaleate + H2O (R04001, EC 4.2.1.33). Catalysed by 3-isopropylmalate/(R)-2-methylmalate dehydratase large subunit: leuC; 3-isopropylmalate/(R)-2-methylmalate dehydratase small subunit: leuD.
(3) (2R,3S)-3-Isopropylmalate <=> 4-Methyl-2-oxopentanoate. (2R,3S)-3-Isopropylmalate + NAD+ <=> (2S)-2-Isopropyl-3-oxosuccinate + NADH + H+ (R04426, EC 1.1.1.85). Catalysed by 3-isopropylmalate dehydrogenase: leuB. Then: 4-Methyl-2-oxopentanoate + CO2 <=> (2S)-2-Isopropyl-3-oxosuccinate (R01652). Non-enzymatic.

Fatty acid biosynthesis, initiation (module M00082, complete in this genome):
(1) Acetyl-CoA <=> Malonyl-CoA. ATP + Acetyl-CoA + HCO3- <=> ADP + Orthophosphate + Malonyl-CoA (R00742, EC 6.4.1.2). Catalysed by acetyl-CoA carboxylase, biotin carboxylase subunit: accC (DTQ70_27870); acetyl-CoA carboxylase carboxyl transferase subunit alpha: DTQ70_08680; acetyl-CoA carboxylase carboxyl transferase subunit beta: DTQ70_23550; acetyl-CoA carboxylase biotin carboxyl carrier protein: accB (DTQ70_27865).
(2) Malonyl-CoA <=> Malonyl-[acyl-carrier protein]. Malonyl-CoA + Acyl-carrier protein <=> CoA + Malonyl-[acyl-carrier protein] (R01626, EC 2.3.1.39). Catalysed by [acyl-carrier-protein] S-malonyltransferase: fabD (DTQ70_00230).
(3) From the substrate of step 1: Acetyl-CoA <=> Acetyl-[acyl-carrier protein]. Reaction R01624. No gene is listed for this step.
(4) Acetyl-[acyl-carrier protein] + Malonyl-[acyl-carrier protein] <=> Acetoacetyl-[acp]. Reaction R04355 (fabF), as in step 1 of module M00083.
  Alternative to steps 3-4: Acetyl-CoA + Malonyl-[acyl-carrier protein] <=> Acetoacetyl-[acp]. Acetyl-CoA + Malonyl-[acyl-carrier protein] <=> Acetoacetyl-[acp] + CoA + CO2 (R10707, EC 2.3.1.180). Catalysed by 3-oxoacyl-[acyl-carrier-protein] synthase III: DTQ70_01025, DTQ70_08345, DTQ70_27855.

dTDP-L-Rha biosynthesis, Glc-1P => dTDP-L-Rha (module M00793, complete in this genome):
(1) D-Glucose 1-phosphate <=> dTDP-glucose. dTTP + D-Glucose 1-phosphate <=> Diphosphate + dTDP-glucose (R02328, EC 2.7.7.24). Catalysed by glucose-1-phosphate thymidylyltransferase: rfbA (DTQ70_24900).
(2) dTDP-glucose <=> dTDP-4-oxo-6-deoxy-D-glucose. dTDP-glucose <=> dTDP-4-oxo-6-deoxy-D-glucose + H2O (R06513, EC 4.2.1.46). Catalysed by dTDP-glucose 4,6-dehydratase: DTQ70_05060, rfbB (DTQ70_19845).
(3) dTDP-4-oxo-6-deoxy-D-glucose <=> dTDP-4-dehydro-beta-L-rhamnose (R06514, EC 5.1.3.13). Catalysed by dTDP-4-dehydrorhamnose 3,5-epimerase: DTQ70_00575, DTQ70_02670, rfbC (DTQ70_11750).
(4) dTDP-4-dehydro-beta-L-rhamnose <=> dTDP-L-rhamnose. dTDP-L-rhamnose + NADP+ <=> dTDP-4-dehydro-beta-L-rhamnose + NADPH + H+ (R02777, EC 1.1.1.133). Catalysed by dTDP-4-dehydrorhamnose reductase: DTQ70_08315.

Lipoic acid biosynthesis, plants and bacteria, octanoyl-ACP => dihydrolipoyl-E2/H (module M00881, complete in this genome):
(1) Octanoyl-[acp] <=> [Lipoyl-carrier protein E2]-N6-octanoyl-L-lysine. Octanoyl-[acp] + Lipoyl-carrier protein E2 <=> [Lipoyl-carrier protein E2]-N6-octanoyl-L-lysine + Acyl-carrier protein (R12427, EC 2.3.1.181). Catalysed by lipoyl(octanoyl) transferase: DTQ70_11485.
(2) [Lipoyl-carrier protein E2]-N6-octanoyl-L-lysine <=> Enzyme N6-(dihydrolipoyl)lysine. [Lipoyl-carrier protein E2]-N6-octanoyl-L-lysine + [Fe-S] cluster scaffold protein carrying a [4Fe-4S]2+ cluster + 2 S-Adenosyl-L-methionine + 2 Reduced [2Fe-2S] ferredoxin + 8 H+ <=> Enzyme N6-(dihydrolipoyl)lysine + [Fe-S] cluster scaffold protein + 2 Hydrogen sulfide + 4 Fe2+ + 2 L-Methionine + 2 5'-Deoxyadenosine + 2 Oxidized [2Fe-2S] ferredoxin (R12423, EC 2.8.1.8). Catalysed by lipoyl synthase: lipA (DTQ70_16355).
(3) From the substrate of step 1: Octanoyl-[acp] <=> [Glycine cleavage system H]-N6-octanoyl-L-lysine. Octanoyl-[acp] + Glycine cleavage system H <=> [Glycine cleavage system H]-N6-octanoyl-L-lysine + Acyl-carrier protein (R12428, EC 2.3.1.181). Catalysed by lipoyl(octanoyl) transferase: DTQ70_11485.
(4) [Glycine cleavage system H]-N6-octanoyl-L-lysine <=> Dihydrolipoylprotein. [Glycine cleavage system H]-N6-octanoyl-L-lysine + [Fe-S] cluster scaffold protein carrying a [4Fe-4S]2+ cluster + 2 S-Adenosyl-L-methionine + 2 Reduced [2Fe-2S] ferredoxin + 8 H+ <=> Dihydrolipoylprotein + [Fe-S] cluster scaffold protein + 2 Hydrogen sulfide + 4 Fe2+ + 2 L-Methionine + 2 5'-Deoxyadenosine + 2 Oxidized [2Fe-2S] ferredoxin (R12424, EC 2.8.1.8). Catalysed by lipoyl synthase: lipA.

Proline metabolism (module M00972, complete in this genome):
(1) L-Ornithine <=> L-Glutamate 5-semialdehyde. L-Ornithine + 2-Oxoglutarate <=> L-Glutamate 5-semialdehyde + L-Glutamate (R00667, EC 2.6.1.13). Catalysed by ornithine--oxo-acid transaminase: rocD (DTQ70_15065).
(2) L-Glutamate 5-semialdehyde <=> (S)-1-Pyrroline-5-carboxylate. L-Glutamate 5-semialdehyde <=> (S)-1-Pyrroline-5-carboxylate + H2O (R03314). Non-enzymatic.
(3) (S)-1-Pyrroline-5-carboxylate <=> L-Proline. L-Proline + NAD+ <=> (S)-1-Pyrroline-5-carboxylate + NADH + H+ (R01248, EC 1.5.1.2). Catalysed by pyrroline-5-carboxylate reductase: DTQ70_19585. Alternatively: L-Proline + NADP+ <=> (S)-1-Pyrroline-5-carboxylate + NADPH + H+ (R01251, EC 1.5.1.2). Catalysed by pyrroline-5-carboxylate reductase: DTQ70_19585.
(4) L-Proline <=> (S)-1-Pyrroline-5-carboxylate. L-Proline + Quinone <=> (S)-1-Pyrroline-5-carboxylate + Hydroquinone (R01253, EC 1.5.5.2). Catalysed by proline dehydrogenase: DTQ70_21195.

Astaxanthin biosynthesis, beta-carotene => astaxanthin (module M01044, complete in this genome):
(1) beta-Carotene <=> Echinenone. beta-Carotene + 2 Reduced acceptor + 2 Oxygen <=> Echinenone + 2 Acceptor + 3 H2O (R05345, EC 1.14.99.63). Catalysed by beta-carotene/zeaxanthin 4-ketolase: DTQ70_16765.
(2) Echinenone <=> Canthaxanthin. Echinenone + 2 Reduced acceptor + 2 Oxygen <=> Canthaxanthin + 2 Acceptor + 3 H2O (R07563, EC 1.14.99.63). Catalysed by beta-carotene/zeaxanthin 4-ketolase: DTQ70_16765.
(3) Canthaxanthin <=> Phoenicoxanthin. Canthaxanthin + 2 Reduced ferredoxin + H+ + Oxygen <=> Phoenicoxanthin + 2 Oxidized ferredoxin + H2O (R07568, EC 1.14.15.24). Catalysed by beta-carotene 3-hydroxylase: DTQ70_19700.
(4) Phoenicoxanthin <=> Astaxanthin. Phoenicoxanthin + 2 Reduced ferredoxin + H+ + Oxygen <=> Astaxanthin + 2 Oxidized ferredoxin + H2O (R07572, EC 1.14.15.24). Catalysed by beta-carotene 3-hydroxylase: DTQ70_19700.

Zeaxanthin biosynthesis, lycopene => beta-carotene => zeaxanthin (module M01045, complete in this genome):
(1) Lycopene <=> gamma-Carotene (R05341, EC 5.5.1.19). Catalysed by lycopene beta-cyclase: DTQ70_16360.
(2) gamma-Carotene <=> beta-Carotene (R03824, EC 5.5.1.19). Catalysed by lycopene beta-cyclase: DTQ70_16360.
(3) beta-Carotene => beta-Cryptoxanthin. beta-Carotene + 2 Reduced ferredoxin + H+ + Oxygen <=> beta-Cryptoxanthin + 2 Oxidized ferredoxin + H2O (R07558, EC 1.14.15.24). Catalysed by beta-carotene 3-hydroxylase: DTQ70_19700.
(4) beta-Cryptoxanthin => Zeaxanthin. beta-Cryptoxanthin + 2 Reduced ferredoxin + H+ + Oxygen <=> Zeaxanthin + 2 Oxidized ferredoxin + H2O (R07559, EC 1.14.15.24). Catalysed by beta-carotene 3-hydroxylase: DTQ70_19700.

Proline biosynthesis, glutamate => proline (module M00015, complete in this genome):
(1) L-Glutamate <=> L-Glutamyl 5-phosphate. ATP + L-Glutamate <=> ADP + L-Glutamyl 5-phosphate (R00239, EC 2.7.2.11). Catalysed by glutamate 5-kinase: proB (DTQ70_21005).
(2) L-Glutamyl 5-phosphate <=> L-Glutamate 5-semialdehyde. L-Glutamate 5-semialdehyde + Orthophosphate + NADP+ <=> L-Glutamyl 5-phosphate + NADPH + H+ (R03313, EC 1.2.1.41). Catalysed by glutamate-5-semialdehyde dehydrogenase: DTQ70_19520.
(3) L-Glutamate 5-semialdehyde <=> (S)-1-Pyrroline-5-carboxylate. L-Glutamate 5-semialdehyde <=> (S)-1-Pyrroline-5-carboxylate + H2O (R03314). Non-enzymatic.
(4) (S)-1-Pyrroline-5-carboxylate <=> L-Proline. Reaction R01251 (DTQ70_19585), as in step 3 of module M00972.

UDP-Glc biosynthesis, Glc => UDP-Glc (module M00549, complete in this genome):
(1) alpha-D-Glucose <=> alpha-D-Glucose 6-phosphate. Reaction R01786 (DTQ70_15890, DTQ70_16935, DTQ70_19300), as in step 1 of module M00001.
(2) alpha-D-Glucose 6-phosphate <=> D-Glucose 1-phosphate. D-Glucose 1-phosphate <=> alpha-D-Glucose 6-phosphate (R00959, EC 5.4.2.2). Catalysed by phosphoglucomutase: DTQ70_14900.
(3) D-Glucose 1-phosphate <=> UDP-glucose. UTP + D-Glucose 1-phosphate <=> Diphosphate + UDP-glucose (R00289, EC 2.7.7.9). Catalysed by UTP--glucose-1-phosphate uridylyltransferase: galU (DTQ70_18630).

Pyruvate oxidation, pyruvate => acetyl-CoA (module M00307, complete in this genome):
(1) Pyruvate + Thiamin diphosphate => 2-(alpha-Hydroxyethyl)thiamine diphosphate. Pyruvate + Thiamin diphosphate <=> 2-(alpha-Hydroxyethyl)thiamine diphosphate + CO2 (R00014, EC 1.2.4.1, 2.2.1.6). Catalysed by pyruvate dehydrogenase E1 component subunit alpha: pdhA (DTQ70_02130); pyruvate dehydrogenase E1 component subunit beta: DTQ70_27455; acetolactate synthase I/II/III large subunit: ilvB; acetolactate synthase I/III small subunit: ilvN.
(2) 2-(alpha-Hydroxyethyl)thiamine diphosphate + Enzyme N6-(lipoyl)lysine <=> [Dihydrolipoyllysine-residue acetyltransferase] S-acetyldihydrolipoyllysine + Thiamin diphosphate (R03270, EC 1.2.4.1). Catalysed by pyruvate dehydrogenase E1 component subunit alpha: pdhA; pyruvate dehydrogenase E1 component subunit beta: DTQ70_27455.
(3) [Dihydrolipoyllysine-residue acetyltransferase] S-acetyldihydrolipoyllysine => Acetyl-CoA + Enzyme N6-(dihydrolipoyl)lysine. Acetyl-CoA + Enzyme N6-(dihydrolipoyl)lysine <=> CoA + [Dihydrolipoyllysine-residue acetyltransferase] S-acetyldihydrolipoyllysine (R02569, EC 2.3.1.12). Catalysed by pyruvate dehydrogenase E2 component (dihydrolipoyllysine-residue acetyltransferase): DTQ70_00505.
  Alternative to steps 1-3: Pyruvate <=> Acetyl-CoA. Pyruvate + CoA + NAD+ <=> Acetyl-CoA + CO2 + NADH + H+ (R00209, EC 1.2.1.104). Catalysed by pyruvate dehydrogenase E1 component subunit alpha: pdhA; pyruvate dehydrogenase E1 component subunit beta: DTQ70_27455; dihydrolipoyl dehydrogenase: lpdA; pyruvate dehydrogenase E2 component (dihydrolipoyllysine-residue acetyltransferase): DTQ70_00505. Alternatively: 2 Reduced ferredoxin + Acetyl-CoA + CO2 + 2 H+ <=> 2 Oxidized ferredoxin + Pyruvate + CoA (R01196, EC 1.2.7.11). Catalysed by 2-oxoglutarate/2-oxoacid ferredoxin oxidoreductase subunit alpha: DTQ70_06195; 2-oxoglutarate/2-oxoacid ferredoxin oxidoreductase subunit beta: DTQ70_06200.
(4) Enzyme N6-(dihydrolipoyl)lysine <=> Enzyme N6-(lipoyl)lysine. Reaction R07618 (lpdA), as in step 6 of module M00009.

Phosphatidylethanolamine (PE) biosynthesis, PA => PS => PE (module M00093, complete in this genome):
(1) Phosphatidate <=> CDP-diacylglycerol. CTP + Phosphatidate <=> Diphosphate + CDP-diacylglycerol (R01799, EC 2.7.7.41). Catalysed by phosphatidate cytidylyltransferase: DTQ70_18760.
(2) CDP-diacylglycerol <=> Phosphatidylserine. CDP-diacylglycerol + L-Serine <=> CMP + Phosphatidylserine (R01800, EC 2.7.8.8). Catalysed by CDP-diacylglycerol---serine O-phosphatidyltransferase: pssA (DTQ70_01015).
(3) Phosphatidylserine <=> Phosphatidylethanolamine. Phosphatidylserine <=> Phosphatidylethanolamine + CO2 (R02055, EC 4.1.1.65). Catalysed by phosphatidylserine decarboxylase: DTQ70_08990.

UDP-GlcA/GalA biosynthesis, UDP-Glc => UDP-GlcA => UDP-GalA (module M00999, complete in this genome):
(1) UDP-glucose <=> UDP-glucuronate. UDP-glucose + H2O + 2 NAD+ <=> UDP-glucuronate + 2 NADH + 2 H+ (R00286, EC 1.1.1.22). Catalysed by UDPglucose 6-dehydrogenase: DTQ70_05055.
(2) UDP-glucuronate <=> UDP-D-galacturonate (R01385, EC 5.1.3.6). Catalysed by UDP-glucuronate 4-epimerase: DTQ70_06090.

UDP-Galf biosynthesis, UDP-Glc => UDP-Galf (module M01004, complete in this genome):
(1) UDP-glucose <=> UDP-alpha-D-galactose (R00291, EC 5.1.3.2). Catalysed by UDP-glucose 4-epimerase: galE (DTQ70_19850).
(2) UDP-alpha-D-galactose <=> UDP-alpha-D-galactofuranose (R00505, EC 5.4.99.9). Catalysed by UDP-galactopyranose mutase: glf (DTQ70_28215).

Pentose phosphate pathway (Pentose phosphate cycle) (module M00004, partly present):
(1) beta-D-Glucose 6-phosphate <=> D-Glucono-1,5-lactone 6-phosphate. Reaction R02736 or R10907. No gene is listed for this step.
(2) D-Glucono-1,5-lactone 6-phosphate <=> 6-Phospho-D-gluconate. D-Glucono-1,5-lactone 6-phosphate + H2O <=> 6-Phospho-D-gluconate (R02035, EC 3.1.1.31). Catalysed by 6-phosphogluconolactonase: DTQ70_21405.
(3) 6-Phospho-D-gluconate <=> D-Ribulose 5-phosphate. 6-Phospho-D-gluconate + NADP+ <=> D-Ribulose 5-phosphate + CO2 + NADPH + H+ (R01528, EC 1.1.1.44). Catalysed by 6-phosphogluconate dehydrogenase: gnd (DTQ70_08760). Alternatively: 6-Phospho-D-gluconate + NAD+ <=> D-Ribulose 5-phosphate + CO2 + NADH + H+ (R10221, EC 1.1.1.343). Catalysed by 6-phosphogluconate dehydrogenase: gnd.
(4) D-Ribulose 5-phosphate <=> D-Xylulose 5-phosphate. Reaction R01529 (DTQ70_08885), as in step 4 of module M00007.
(5) From the product of step 3: D-Ribulose 5-phosphate <=> D-Ribose 5-phosphate. Reaction R01056 (rpiB), as in step 5 of module M00007.
(6) D-Ribose 5-phosphate + D-Xylulose 5-phosphate <=> Sedoheptulose 7-phosphate + D-Glyceraldehyde 3-phosphate. Reaction R01641 (DTQ70_00715, DTQ70_00745, DTQ70_02195, DTQ70_02200, DTQ70_04925, DTQ70_04930), as in step 3 of module M00007.
(7) Sedoheptulose 7-phosphate + D-Glyceraldehyde 3-phosphate <=> D-Erythrose 4-phosphate + D-Fructose 6-phosphate. Reaction R08575 (fsa, DTQ70_28655), as in step 2 of module M00007.
(8) D-Erythrose 4-phosphate + D-Xylulose 5-phosphate <=> D-Fructose 6-phosphate + D-Glyceraldehyde 3-phosphate. Reaction R01067 (DTQ70_00715, DTQ70_00745, DTQ70_02195, DTQ70_02200, DTQ70_04925, DTQ70_04930), as in step 1 of module M00007.
(9) D-Fructose 6-phosphate <=> alpha-D-Glucose 6-phosphate. Reaction R13199 (DTQ70_16735), as in step 2 of module M00001.
(10) alpha-D-Glucose 6-phosphate <=> beta-D-Glucose 6-phosphate (R02739, EC 5.3.1.9). Catalysed by glucose-6-phosphate isomerase: DTQ70_16735.

KDO2-lipid A biosynthesis, Raetz pathway, LpxL-LpxM type (module M00060, partly present):
(1) UDP-N-acetyl-alpha-D-glucosamine <=> UDP-3-O-(3-hydroxytetradecanoyl)-N-acetylglucosamine. (3R)-3-Hydroxytetradecanoyl-[acyl-carrier protein] + UDP-N-acetyl-alpha-D-glucosamine <=> Acyl-carrier protein + UDP-3-O-(3-hydroxytetradecanoyl)-N-acetylglucosamine (R04567, EC 2.3.1.129). Catalysed by UDP-N-acetylglucosamine acyltransferase: DTQ70_18190.
(2) UDP-3-O-(3-hydroxytetradecanoyl)-N-acetylglucosamine <=> UDP-3-O-(3-hydroxytetradecanoyl)-D-glucosamine. UDP-3-O-(3-hydroxytetradecanoyl)-N-acetylglucosamine + H2O <=> UDP-3-O-(3-hydroxytetradecanoyl)-D-glucosamine + Acetate (R04587, EC 3.5.1.108). Catalysed by UDP-3-O-[3-hydroxymyristoyl] N-acetylglucosamine deacetylase / 3-hydroxyacyl-[acyl-carrier-protein] dehydratase: DTQ70_18185.
(3) UDP-3-O-(3-hydroxytetradecanoyl)-D-glucosamine <=> UDP-2,3-bis(3-hydroxytetradecanoyl)glucosamine. UDP-3-O-(3-hydroxytetradecanoyl)-D-glucosamine + (3R)-3-Hydroxytetradecanoyl-[acyl-carrier protein] <=> UDP-2,3-bis(3-hydroxytetradecanoyl)glucosamine + Acyl-carrier protein (R04550, EC 2.3.1.191). Catalysed by UDP-3-O-[3-hydroxymyristoyl] glucosamine N-acyltransferase: lpxD (DTQ70_18180).
(4) UDP-2,3-bis(3-hydroxytetradecanoyl)glucosamine <=> Lipid X. UDP-2,3-bis(3-hydroxytetradecanoyl)glucosamine + H2O <=> UMP + Lipid X (R04549, EC 3.6.1.54). Catalysed by UDP-2,3-diacylglucosamine hydrolase: DTQ70_18750.
(5) UDP-2,3-bis(3-hydroxytetradecanoyl)glucosamine + Lipid X <=> Lipid A disaccharide. UDP-2,3-bis(3-hydroxytetradecanoyl)glucosamine + Lipid X <=> UDP + Lipid A disaccharide (R04606, EC 2.4.1.182). Catalysed by lipid-A-disaccharide synthase: DTQ70_17570.
(6) Lipid A disaccharide <=> 2,3,2'3'-Tetrakis(3-hydroxytetradecanoyl)-D-glucosaminyl-1,6-beta-D-glucosamine 1,4'-bisphosphate. ATP + Lipid A disaccharide <=> ADP + 2,3,2'3'-Tetrakis(3-hydroxytetradecanoyl)-D-glucosaminyl-1,6-beta-D-glucosamine 1,4'-bisphosphate (R04657, EC 2.7.1.130). Catalysed by tetraacyldisaccharide 4'-kinase: lpxK (DTQ70_00775).
(7) 2,3,2'3'-Tetrakis(3-hydroxytetradecanoyl)-D-glucosaminyl-1,6-beta-D-glucosamine 1,4'-bisphosphate <=> 3-Deoxy-D-manno-octulosonyl-lipid IV(A). 2,3,2'3'-Tetrakis(3-hydroxytetradecanoyl)-D-glucosaminyl-1,6-beta-D-glucosamine 1,4'-bisphosphate + CMP-3-deoxy-D-manno-octulosonate <=> 3-Deoxy-D-manno-octulosonyl-lipid IV(A) + CMP (R04658, EC 2.4.99.12). Catalysed by 3-deoxy-D-manno-octulosonic-acid transferase: DTQ70_17055.
(8) 3-Deoxy-D-manno-octulosonyl-lipid IV(A) <=> KDO2-lipid IVA. 3-Deoxy-D-manno-octulosonyl-lipid IV(A) + CMP-3-deoxy-D-manno-octulosonate <=> KDO2-lipid IVA + CMP (R05074, EC 2.4.99.13). Catalysed by 3-deoxy-D-manno-octulosonic-acid transferase: DTQ70_17055.
(9) KDO2-lipid IVA <=> Lauroyl-KDO2-lipid IV(A). Dodecanoyl-[acyl-carrier protein] + KDO2-lipid IVA <=> Lauroyl-KDO2-lipid IV(A) + Acyl-carrier protein (R05146, EC 2.3.1.241). Catalysed by Kdo2-lipid IVA lauroyltransferase/acyltransferase: DTQ70_03500, DTQ70_19605.
(10) Lauroyl-KDO2-lipid IV(A) <=> KDO2-lipid A. Reaction R05075. No gene is listed for this step.

Lysine biosynthesis, succinyl-DAP pathway, aspartate => lysine (module M00016, partly present):
(1) L-Aspartate <=> 4-Phospho-L-aspartate. Reaction R00480 (DTQ70_26805, DTQ70_29320), as in step 1 of module M00017.
(2) 4-Phospho-L-aspartate <=> L-Aspartate 4-semialdehyde. Reaction R02291 (DTQ70_16875), as in step 2 of module M00017.
(3) L-Aspartate 4-semialdehyde <=> (2S,4S)-4-Hydroxy-2,3,4,5-tetrahydrodipicolinate. Reaction R10147 (DTQ70_27780, DTQ70_29225), as in step 3 of module M00527.
(4) (2S,4S)-4-Hydroxy-2,3,4,5-tetrahydrodipicolinate <=> 2,3,4,5-Tetrahydrodipicolinate. Reaction R04198 (dapB), as in step 4 of module M00527. Alternatively: Reaction R04199 (dapB), as in step 4 of module M00527.
(5) 2,3,4,5-Tetrahydrodipicolinate <=> N-Succinyl-2-L-amino-6-oxoheptanedioate. Succinyl-CoA + 2,3,4,5-Tetrahydrodipicolinate + H2O <=> CoA + N-Succinyl-2-L-amino-6-oxoheptanedioate (R04365, EC 2.3.1.117). Catalysed by 2,3,4,5-tetrahydropyridine-2,6-dicarboxylate N-succinyltransferase: DTQ70_09250.
(6) N-Succinyl-2-L-amino-6-oxoheptanedioate <=> N-Succinyl-LL-2,6-diaminoheptanedioate. N-Succinyl-LL-2,6-diaminoheptanedioate + 2-Oxoglutarate <=> N-Succinyl-2-L-amino-6-oxoheptanedioate + L-Glutamate (R04475, EC 2.6.1.17). Catalysed by acetylornithine/N-succinyldiaminopimelate aminotransferase: DTQ70_20215.
(7) N-Succinyl-LL-2,6-diaminoheptanedioate <=> LL-2,6-Diaminoheptanedioate. Reaction R02734. No gene is listed for this step.
(8) LL-2,6-Diaminoheptanedioate <=> meso-2,6-Diaminoheptanedioate. Reaction R02735 (DTQ70_05145), as in step 6 of module M00527.
(9) meso-2,6-Diaminoheptanedioate <=> L-Lysine. Reaction R00451 (lysA), as in step 7 of module M00527.

Menaquinone biosynthesis, chorismate (+ polyprenyl-PP) => menaquinol (module M00116, partly present):
(1) Chorismate <=> Isochorismate (R01717, EC 5.4.4.2). Catalysed by isochorismate synthase: DTQ70_14565.
(2) Isochorismate <=> 2-Succinyl-5-enolpyruvyl-6-hydroxy-3-cyclohexene-1-carboxylate. Isochorismate + 2-Oxoglutarate <=> 2-Succinyl-5-enolpyruvyl-6-hydroxy-3-cyclohexene-1-carboxylate + CO2 (R08165, EC 2.2.1.9). Catalysed by 2-succinyl-5-enolpyruvyl-6-hydroxy-3-cyclohexene-1-carboxylate synthase: menD (DTQ70_29010).
(3) 2-Succinyl-5-enolpyruvyl-6-hydroxy-3-cyclohexene-1-carboxylate <=> (1R,6R)-6-Hydroxy-2-succinylcyclohexa-2,4-diene-1-carboxylate. Reaction R08166. No gene is listed for this step.
(4) (1R,6R)-6-Hydroxy-2-succinylcyclohexa-2,4-diene-1-carboxylate <=> 2-Succinylbenzoate. 2-Succinylbenzoate + H2O <=> (1R,6R)-6-Hydroxy-2-succinylcyclohexa-2,4-diene-1-carboxylate (R04031, EC 4.2.1.113). Catalysed by o-succinylbenzoate synthase: DTQ70_00780.
(5) 2-Succinylbenzoate <=> 2-Succinylbenzoyl-CoA. ATP + 2-Succinylbenzoate + CoA <=> AMP + Diphosphate + 2-Succinylbenzoyl-CoA (R04030, EC 6.2.1.26). Catalysed by o-succinylbenzoate---CoA ligase: DTQ70_21715.
(6) 2-Succinylbenzoyl-CoA <=> 1,4-Dihydroxy-2-naphthoyl-CoA. 2-Succinylbenzoyl-CoA <=> 1,4-Dihydroxy-2-naphthoyl-CoA + H2O (R07263, EC 4.1.3.36). Catalysed by naphthoate synthase: DTQ70_02270.
(7) 1,4-Dihydroxy-2-naphthoyl-CoA <=> 1,4-Dihydroxy-2-naphthoate. 1,4-Dihydroxy-2-naphthoyl-CoA + H2O <=> 1,4-Dihydroxy-2-naphthoate + CoA (R07262, EC 3.1.2.28). Catalysed by 1,4-dihydroxy-2-naphthoyl-CoA hydrolase: DTQ70_25555.
(8) 1,4-Dihydroxy-2-naphthoate + all-trans-Polyprenyl diphosphate <=> Demethylmenaquinol. all-trans-Polyprenyl diphosphate + 1,4-Dihydroxy-2-naphthoate <=> Demethylmenaquinol + Diphosphate + CO2 (R10757, EC 2.5.1.74). Catalysed by 1,4-dihydroxy-2-naphthoate polyprenyltransferase: DTQ70_21750.
